One subsystem of Model Exported from COBRA Toolbox (emilpaulitz/PCM), a genome-scale metabolic model of an organism or community that the file does not name: 23 reactions and 10 genes.

1. hydrogen selenide:NADP+ oxidoreductase, EC 1.8.1.9
   3 NADPH + 5 H+, proton + Selenite + 7.59306 prot_G00513 -> 3 H2O, water + 3 NADP+ + Hydrogen selenide  (chloroplast)
   Genes: ATZin9_2G41730

2. Hydrogen-sulfide:ferredoxin oxidoreductase, EC 1.8.7.1
   3 H2O, water + 6 Oxidized ferredoxin + Hydrogen selenide + 1.84182 prot_G01248 -> 8 H+, proton + 6 Reduced ferredoxin + Selenite  (chloroplast)
   Genes: ATZin9_5G13420

3. L-selenocysteine selenide-lyase (L-alanine-forming), EC 4.4.1.16
   NADH + H+, proton + L-Selenocysteine + 0.2543 prot_G00170 -> L-Alanine + Hydrogen selenide + NAD+  (chloroplast)
   Genes: ATZin9_1G17330

4. L-selenocysteine selenide-lyase (L-alanine-forming) (reversible), EC 4.4.1.16
   L-Alanine + Hydrogen selenide + NAD+ + 0.2543 prot_G00170 -> NADH + H+, proton + L-Selenocysteine  (chloroplast)
   Genes: ATZin9_1G17330

5. Hydrogen-sulfide:ferredoxin oxidoreductase (reversible), EC 1.8.7.1
   8 H+, proton + 6 Reduced ferredoxin + Selenite + 4.59193 prot_G01248 -> 3 H2O, water + 6 Oxidized ferredoxin + Hydrogen selenide  (chloroplast)
   Genes: ATZin9_5G13420

6. selenocystathionine L-homocysteine-lyase (deaminating), EC 4.4.1.13
   H2O, water + L-Selenocystathionine + 0.101879 prot_P53780 -> Pyruvate + Selenohomocysteine + Ammonia  (chloroplast)
   Genes: At3g57050

7. Transport of Selenohomocysteine
   Selenohomocysteine [chloroplast] -> Selenohomocysteine [cytosol]

8. Se-methyl-L-selenocysteine methaneselenol-lyase (deaminating; pyruvate-forming), EC 4.4.1.1, 4.4.1.13
   H2O, water + Se-Methyl-L-selenocysteine + 1.16736 prot_P53780 -> Pyruvate + Methaneselenol + Ammonia  (chloroplast)
   Genes: At3g57050

9. S-adenosyl-L-methionine:methaneselenol Se-methyltransferase, EC 2.1.1.-
   Methaneselenol + S-Adenosylmethionine + 0.447453 prot_standard -> H+, proton + Dimethyl selenide + Adenosylhomocysteine  (chloroplast)

10. ATP:selenate adenylyltransferase, EC 2.7.7.4
   Adenosine 5-triphosphate + H+, proton + Selenate + 0.413873 prot_Q43870 -> Diphosphate, Pyrophosphate + Adenylyl selenate  (chloroplast)
   Genes: At1g19920
   Note: Imported from aragem model, gpr from Uniprot

11. ATP:selenate adenylyltransferase, EC 2.7.7.4
   Adenosine 5-triphosphate + H+, proton + Selenate + 0.39706 prot_Q9LIK9 -> Diphosphate, Pyrophosphate + Adenylyl selenate  (chloroplast)
   Genes: At3g22890
   Note: Imported from aragem model, gpr from Uniprot

12. ATP:selenate adenylyltransferase, EC 2.7.7.4
   Adenosine 5-triphosphate + H+, proton + Selenate + 0.401466 prot_O23324 -> Diphosphate, Pyrophosphate + Adenylyl selenate  (chloroplast)
   Genes: At4g14680
   Note: Imported from aragem model, gpr from Uniprot

13. ATP:selenate adenylyltransferase, EC 2.7.7.4
   Adenosine 5-triphosphate + H+, proton + Selenate + 0.402207 prot_Q9S7D8 -> Diphosphate, Pyrophosphate + Adenylyl selenate  (chloroplast)
   Genes: At5g43780
   Note: Imported from aragem model, gpr from Uniprot

14. S-adenosyl-L-methionine:thiol S-methyltransferase (reversible), EC 2.1.1.9
   H+, proton + Se-Methyl-L-selenocysteine + Adenosylhomocysteine + 0.447453 prot_standard -> L-Selenocysteine + S-Adenosylmethionine  (chloroplast)

15. S-adenosyl-L-methionine:thiol S-methyltransferase, EC 2.1.1.9
   L-Selenocysteine + S-Adenosylmethionine + 0.447453 prot_standard -> H+, proton + Se-Methyl-L-selenocysteine + Adenosylhomocysteine  (chloroplast)

16. S-adenosyl-L-methionine:methaneselenol Se-methyltransferase (reversible), EC 2.1.1.-
   H+, proton + Dimethyl selenide + Adenosylhomocysteine + 0.447453 prot_standard -> Methaneselenol + S-Adenosylmethionine  (chloroplast)

17. plant cystathionine gamma-synthase, EC 2.5.1.48
   O-Phosphohomoserine + L-Selenocysteine + 0.137555 prot_P55217 -> Orthophosphate + L-Selenocystathionine  (chloroplast)
   Genes: At3g01120

18. O3-Acetyl-L-serine acetate-lyase (adding hydrogen sulfide), EC 2.5.1.47
   O-Acetyl-L-serine + Hydrogen selenide + 0.0413889 prot_G00581 -> Acetate + H+, proton + L-Selenocysteine  (chloroplast)
   Genes: ATZin9_2G43820

19. Diffusion of selenate (analogously to SO4)
   Selenate [cytosol] -> Selenate [chloroplast]

20. Diffusion of selenate (analogously to SO4) (reversible)
   Selenate [chloroplast] -> Selenate [cytosol]

Boundary reactions, chloroplast, leaves the system: Dimethyl selenide.

Boundary reactions, cytosol, leaves the system: Selenohomocysteine.

Boundary reactions, cytosol, both ways: Selenate.

Subsystem: Selenocompound metabolism